Clostridium sporogenes ATCC 15579 (maitevs/proyecto_redes): Pentose phosphate pathway
Organism: Clostridium sporogenes ATCC 15579
10 reactions and 12 genes.
The model file names no subsystems; reactions are grouped by the subsystem or pathway that their identifiers have in BiGG, VMH, KEGG or MetaCyc, so a group may be only a fragment of its pathway.

reaction | equation | compartment | EC | gene rule | PMID
2-dehydro-3-deoxy-D-gluconate-6-phosphate | 2-Dehydro-3-deoxy-D-gluconate 6-phosphate <=> Glyceraldehyde 3-phosphate + Pyruvate | cytosol | - | 471871.7.2618_1.peg | -
Transaldolase | Glyceraldehyde 3-phosphate + Sedoheptulose 7-phosphate <=> D-Erythrose 4-phosphate + D-Fructose 6-phosphate | cytosol | 2.2.1.2 | 471871.7.134_41.peg or 471871.7.1423_41.peg or 471871.7.2301_41.peg | -
Sedoheptulose 1,7-bisphosphate D-glyceraldehyde-3-phosphate-lyase | Sedoheptulose 1,7-bisphosphate(4-) <=> Dihydroxyacetone phosphate + D-Erythrose 4-phosphate | cytosol | 4.1.2, 4.1.2.13 | 6666666.58973.peg.725 | -
Transketolase | D-Erythrose 4-phosphate + D-xylulose 5-phosphate(2-) <=> D-Fructose 6-phosphate + Glyceraldehyde 3-phosphate | cytosol | 2.2.1.1 | 471871.7.156_44.peg or 471871.7.157_43.peg | -
Transketolase | Alpha-D-ribose 5-phosphate + D-xylulose 5-phosphate(2-) <=> Glyceraldehyde 3-phosphate + Sedoheptulose 7-phosphate | cytosol | 2.2.1.1 | 471871.7.156_44.peg or 471871.7.157_43.peg | -
2-Deoxy-D-ribose-5-phosphate acetaldehyde-lyase | 2-deoxy-D-ribose 5-phosphate(2-) <=> Acetaldehyde + Glyceraldehyde 3-phosphate | cytosol | - | 6666666.58973.peg.3292 | -
ATPSedoheptulose 7-phosphate 1-phosphotransferase | ATP-energy + Sedoheptulose 7-phosphate => ADP + H+ + Sedoheptulose 1,7-bisphosphate(4-) | cytosol | 2.7.1, 2.7.1.11 | 6666666.58973.peg.185 | -
Alpha-D-Glucose 6-phosphate ketol-isomerase | D-Glucose 6-phosphate <=> Beta-D-glucose-6-Phosphate | cytosol | 5.1.3.15, 5.3.1.9 | 6666666.58973.peg.300 | -
Ribose-5-Phosphate Isomerase | Alpha-D-ribose 5-phosphate <=> D-ribulose 5-phosphate(2-) | cytosol | 5.3.1.6 | 6666666.58973.peg.773 | -
Ribulose 5-Phosphate 3-Epimerase | D-ribulose 5-phosphate(2-) <=> D-xylulose 5-phosphate(2-) | cytosol | 5.1.3.1 | 6666666.58973.peg.2421 | -